filtered-Reactions.tbl (DriesClose/Validation-PaRMMoSaHN): fatty acid beta-oxidation VI (peroxisome)
Organism: an organism or community that the file does not name
19 reactions and 1 gene.

1. Succinyl-CoA:acetyl-CoA C-acyltransferase, EC 2.3.1.9, 2.3.1.16
   CoA + 3-Oxoadipyl-CoA → Acetyl-CoA + Succinyl-CoA  (cytosol)
   Genes: KDHFCO_04870
   KEGG R00829; MetaNetX MNXR94967

2. acetyl-CoA:propanoyl-CoA 2-C-acetyltransferase, EC 2.3.1.9, 2.3.1.16
   Acetyl-CoA + Propionyl-CoA ⇌ CoA + 2-Methylacetoacetyl-CoA  (cytosol)
   Genes: KDHFCO_04870
   KEGG R00927; MetaNetX MNXR95195

3. butanoyl-CoA:acetyl-CoA C-butanoyltransferase, EC 2.3.1.9, 2.3.1.16
   Acetyl-CoA + Butyryl-CoA ⇌ CoA + 3-Oxohexanoyl-CoA  (cytosol)
   Genes: KDHFCO_04870
   KEGG R01177; MetaNetX MNXR95196

4. Octanoyl-CoA:acetyl-CoA C-acyltransferase, EC 2.3.1.9, 2.3.1.16
   Acetyl-CoA + Octanoyl-CoA ⇌ CoA + 3-Oxodecanoyl-CoA  (cytosol)
   Genes: KDHFCO_04870
   KEGG R03778; MetaNetX MNXR95198

5. myristoyl-CoA:acetylCoA C-myristoyltransferase, EC 2.3.1.9, 2.3.1.16
   Acetyl-CoA + Myristoyl-CoA ⇌ CoA + 3-Oxopalmitoyl-CoA  (cytosol)
   Genes: KDHFCO_04870
   KEGG R03991; MetaNetX MNXR95203

6. Decanoyl-CoA:acetyl-CoA C-acyltransferase, EC 2.3.1.9, 2.3.1.16
   Acetyl-CoA + Decanoyl-CoA ⇌ CoA + 3-Oxododecanoyl-CoA  (cytosol)
   Genes: KDHFCO_04870
   KEGG R04742; MetaNetX MNXR95200

7. Hexanoyl-CoA:acetyl-CoA C-acyltransferase, EC 2.3.1.9, 2.3.1.16
   Acetyl-CoA + Hexanoyl-CoA ⇌ CoA + 3-Oxooctanoyl-CoA  (cytosol)
   Genes: KDHFCO_04870
   KEGG R04747; MetaNetX MNXR109092

8. rxn03796, EC 2.3.1.9, 2.3.1.16
   CoA + Benzoyl acetyl-CoA ⇌ H+ + Acetyl-CoA + Benzoyl-CoA  (cytosol)
   Genes: KDHFCO_04870
   KEGG R05506; MetaNetX MNXR109642

9. Acyl-CoA:acetyl-CoA C-acyltransferase, EC 2.3.1.9, 2.3.1.16
   Acetyl-CoA + Acyl-CoA ⇌ CoA + 3-Oxoacyl-CoA  (cytosol)
   Genes: KDHFCO_04870
   KEGG R00391; MetaNetX MNXR100928

10. Lauroyl-CoA:acetyl-CoA C-acyltransferase, EC 2.3.1.9, 2.3.1.16
   Acetyl-CoA + Lauroyl-CoA ⇌ CoA + 3-Oxotetradecanoyl-CoA  (cytosol)
   Genes: KDHFCO_04870
   KEGG R03858; MetaNetX MNXR95201

11. rxn07681, EC 2.3.1.9, 2.3.1.16
   Acetyl-CoA + OPC6-CoA ⇌ CoA + 3-Oxo-OPC8-CoA  (cytosol)
   Genes: KDHFCO_04870
   KEGG R07891; MetaNetX MNXR111474

12. rxn07685, EC 2.3.1.9, 2.3.1.16
   Acetyl-CoA + OPC4-CoA ⇌ CoA + 3-Oxo-OPC6-CoA  (cytosol)
   Genes: KDHFCO_04870
   KEGG R07895; MetaNetX MNXR111478

13. rxn07689, EC 2.3.1.9, 2.3.1.16
   Acetyl-CoA + (+)-7-Isojasmonic acid CoA ⇌ CoA + 3-Oxo-OPC4-CoA  (cytosol)
   Genes: KDHFCO_04870
   KEGG R07899; MetaNetX MNXR111482

14. rxn07727, EC 2.3.1.9, 2.3.1.16
   Acetyl-CoA + (4Z,7Z,10Z,13Z,16Z,19Z)-Docosahexaenoyl-CoA ⇌ CoA + (6Z,9Z,12Z,15Z,18Z,21Z)-3-Oxotetracosahexa-6,9,12,15,18,21-enoyl-CoA  (cytosol)
   Genes: KDHFCO_04870
   KEGG R07937; MetaNetX MNXR111520

15. rxn07743, EC 2.3.1.9, 2.3.1.16
   Acetyl-CoA + (4Z,7Z,10Z,13Z,16Z)-Docosapentaenoyl-CoA ⇌ CoA + (6Z,9Z,12Z,15Z,18Z)-3-Oxotetracosapenta-6,9,12,15,18-enoyl-CoA  (cytosol)
   Genes: KDHFCO_04870
   KEGG R07953; MetaNetX MNXR111536

16. 7-methyl-3-oxo-6-octenoyl-CoA:acetyl-CoA C-acyltransferase, EC 2.3.1.9, 2.3.1.16
   CoA + 7-Methyl-3-oxo-6-octenoyl-CoA ⇌ Acetyl-CoA + 5-Methylhex-4-enoyl-CoA  (cytosol)
   Genes: KDHFCO_04870
   KEGG R08091; MetaNetX MNXR111670

17. 3-methylcrotonyl-CoA:acetyl-CoA C-acyltransferase, EC 2.3.1.9, 2.3.1.16
   CoA + 5-Methyl-3-oxo-4-hexenoyl-CoA ⇌ H+ + Acetyl-CoA + Dimethylacryloyl-CoA  (cytosol)
   Genes: KDHFCO_04870
   KEGG R08095; MetaNetX MNXR111674

18. acetyl-CoA C-acyltransferase, putative / 3-ketoacyl-CoA thiolase, putative, EC 2.3.1.9, 2.3.1.16
   CoA + 3alpha,7alpha-Dihydroxy-5beta-24-oxocholestanoyl-CoA → Propionyl-CoA + Chenodeoxyglycocholoyl-CoA  (cytosol)
   Genes: KDHFCO_04870

19. 3-ketoacyl-CoA thiolase, EC 2.3.1.9, 2.3.1.16
   CoA + 3-Oxostearoyl-CoA → H+ + Acetyl-CoA + Palmitoyl-CoA  (cytosol)
   Genes: KDHFCO_04870